# Metabolic pathways - Candidatus Improbicoccus pseudotrichonymphae (part 1 of 2)
KEGG pathway ips01100
Organism: Candidatus Improbicoccus pseudotrichonymphae (Prokaryotes > Bacteria > Clostridia > Improbicoccus)
Derived from the reference map by orthology, which does not show that the pathway is active here.
Class: Pathway map

[UDP-MurNAc biosynthesis, Fru-6P => UDP-MurNAc (module M00995, complete in this genome)]
(1) D-Fructose 6-phosphate <=> D-Glucosamine 6-phosphate. L-Glutamine + D-Fructose 6-phosphate <=> L-Glutamate + D-Glucosamine 6-phosphate (R00768, EC 2.6.1.16). Catalysed by glutamine---fructose-6-phosphate transaminase (isomerizing): CfP315_0040.
(2) D-Glucosamine 6-phosphate <=> alpha-D-Glucosamine 1-phosphate. alpha-D-Glucosamine 1-phosphate <=> D-Glucosamine 6-phosphate (R02060, EC 5.4.2.10). Catalysed by phosphoglucosamine mutase: CfP315_0562.
(3) alpha-D-Glucosamine 1-phosphate <=> N-Acetyl-alpha-D-glucosamine 1-phosphate. Acetyl-CoA + alpha-D-Glucosamine 1-phosphate <=> CoA + N-Acetyl-alpha-D-glucosamine 1-phosphate (R05332, EC 2.3.1.157). Catalysed by bifunctional UDP-N-acetylglucosamine pyrophosphorylase / glucosamine-1-phosphate N-acetyltransferase: CfP315_0473, CfP315_0750.
(4) N-Acetyl-alpha-D-glucosamine 1-phosphate <=> UDP-N-acetyl-alpha-D-glucosamine. UTP + N-Acetyl-alpha-D-glucosamine 1-phosphate <=> Diphosphate + UDP-N-acetyl-alpha-D-glucosamine (R00416, EC 2.7.7.23). Catalysed by bifunctional UDP-N-acetylglucosamine pyrophosphorylase / glucosamine-1-phosphate N-acetyltransferase: CfP315_0473, CfP315_0750.
(5) UDP-N-acetyl-alpha-D-glucosamine <=> UDP-N-acetyl-3-(1-carboxyvinyl)-D-glucosamine. Phosphoenolpyruvate + UDP-N-acetyl-alpha-D-glucosamine <=> UDP-N-acetyl-3-(1-carboxyvinyl)-D-glucosamine + Orthophosphate (R00660, EC 2.5.1.7). Catalysed by UDP-N-acetylglucosamine 1-carboxyvinyltransferase: CfP315_0003, CfP315_0725.
(6) UDP-N-acetyl-3-(1-carboxyvinyl)-D-glucosamine <=> UDP-N-acetylmuramate. UDP-N-acetylmuramate + NAD+ <=> UDP-N-acetyl-3-(1-carboxyvinyl)-D-glucosamine + NADH + H+ (R03191, EC 1.3.1.98). Catalysed by UDP-N-acetylmuramate dehydrogenase: CfP315_0163. Alternatively: UDP-N-acetylmuramate + NADP+ <=> UDP-N-acetyl-3-(1-carboxyvinyl)-D-glucosamine + NADPH + H+ (R03192, EC 1.3.1.98). Catalysed by UDP-N-acetylmuramate dehydrogenase: CfP315_0163.

[Thiamine salvage pathway, HMP/HET => TMP (module M00899, complete in this genome)]
(1) 5-(2-Hydroxyethyl)-4-methylthiazole <=> 4-Methyl-5-(2-phosphooxyethyl)thiazole. ATP + 5-(2-Hydroxyethyl)-4-methylthiazole <=> ADP + 4-Methyl-5-(2-phosphooxyethyl)thiazole (R04448, EC 2.7.1.50). Catalysed by hydroxyethylthiazole kinase: CfP315_0373.
(2) New starting compound: 4-Amino-5-hydroxymethyl-2-methylpyrimidine <=> 4-Amino-2-methyl-5-(phosphooxymethyl)pyrimidine. ATP + 4-Amino-5-hydroxymethyl-2-methylpyrimidine <=> ADP + 4-Amino-2-methyl-5-(phosphooxymethyl)pyrimidine (R03471, EC 2.7.1.49). Catalysed by hydroxymethylpyrimidine/phosphomethylpyrimidine kinase: CfP315_0372.
(3) 4-Amino-2-methyl-5-(phosphooxymethyl)pyrimidine <=> 4-Amino-5-hydroxymethyl-2-methylpyrimidine diphosphate. ATP + 4-Amino-2-methyl-5-(phosphooxymethyl)pyrimidine <=> ADP + 4-Amino-5-hydroxymethyl-2-methylpyrimidine diphosphate (R04509, EC 2.7.4.7). Catalysed by hydroxymethylpyrimidine/phosphomethylpyrimidine kinase: CfP315_0372.
(4) 4-Amino-5-hydroxymethyl-2-methylpyrimidine diphosphate + 4-Methyl-5-(2-phosphooxyethyl)thiazole <=> Thiamin monophosphate. 4-Amino-5-hydroxymethyl-2-methylpyrimidine diphosphate + 4-Methyl-5-(2-phosphooxyethyl)thiazole <=> Diphosphate + Thiamin monophosphate (R03223, EC 2.5.1.3). Catalysed by thiamine-phosphate pyrophosphorylase: CfP315_0374.

[Phosphate acetyltransferase-acetate kinase pathway, acetyl-CoA => acetate (module M00579, complete in this genome)]
(1) Acetyl-CoA <=> Acetyl phosphate. Acetyl-CoA + Orthophosphate <=> CoA + Acetyl phosphate (R00230, EC 2.3.1.8). Catalysed by putative phosphotransacetylase: CfP315_0032.
(2) Acetyl phosphate <=> Acetate. ATP + Acetate <=> ADP + Acetyl phosphate (R00315, EC 2.7.2.1). Catalysed by acetate kinase: CfP315_0053.

[Reductive pentose phosphate cycle (Calvin cycle) (module M00165, partly present)]
(1) CO2 + D-Ribulose 1,5-bisphosphate <=> 3-Phospho-D-glycerate. Reaction R00024. No gene is listed for this step.
(2) 3-Phospho-D-glycerate <=> 3-Phospho-D-glyceroyl phosphate. ATP + 3-Phospho-D-glycerate <=> ADP + 3-Phospho-D-glyceroyl phosphate (R01512, EC 2.7.2.3). Catalysed by phosphoglycerate kinase: CfP315_0091.
(3) 3-Phospho-D-glyceroyl phosphate <=> D-Glyceraldehyde 3-phosphate. Reaction R01061 or R01063. No gene is listed for this step.
(4) D-Glyceraldehyde 3-phosphate <=> Glycerone phosphate (R01015, EC 5.3.1.1). Catalysed by triosephosphate isomerase (TIM): CfP315_0499.
(5) D-Glyceraldehyde 3-phosphate + Glycerone phosphate <=> D-Fructose 1,6-bisphosphate. D-Fructose 1,6-bisphosphate <=> Glycerone phosphate + D-Glyceraldehyde 3-phosphate (R01068, EC 4.1.2.13). Catalysed by fructose-bisphosphate aldolase, class II: CfP315_0408.
(6) D-Fructose 1,6-bisphosphate <=> D-Fructose 6-phosphate. Reaction R00762. No gene is listed for this step.
(7) D-Fructose 6-phosphate + D-Glyceraldehyde 3-phosphate <=> D-Erythrose 4-phosphate + D-Xylulose 5-phosphate (R01067, EC 2.2.1.1). Catalysed by transketolase: CfP315_0830, CfP315_0850.
(8) D-Erythrose 4-phosphate + Glycerone phosphate <=> Sedoheptulose 1,7-bisphosphate. Sedoheptulose 1,7-bisphosphate <=> Glycerone phosphate + D-Erythrose 4-phosphate (R01829, EC 4.1.2.13). Catalysed by fructose-bisphosphate aldolase, class II: CfP315_0408.
(9) From the product of step 7: D-Erythrose 4-phosphate + D-Fructose 6-phosphate <=> Sedoheptulose 7-phosphate + D-Glyceraldehyde 3-phosphate. Reaction R08575. No gene is listed for this step.
(10) From the product of step 8: Sedoheptulose 1,7-bisphosphate <=> Sedoheptulose 7-phosphate. Reaction R01845. No gene is listed for this step.
(11) Sedoheptulose 7-phosphate + D-Glyceraldehyde 3-phosphate <=> D-Ribose 5-phosphate + D-Xylulose 5-phosphate (R01641, EC 2.2.1.1). Catalysed by transketolase: CfP315_0830, CfP315_0850.
(12) D-Ribose 5-phosphate <=> D-Ribulose 5-phosphate (R01056, EC 5.3.1.6). Catalysed by ribose 5-phosphate isomerase B: CfP315_0579.
(13) From the product of step 11: D-Xylulose 5-phosphate <=> D-Ribulose 5-phosphate. D-Ribulose 5-phosphate <=> D-Xylulose 5-phosphate (R01529, EC 5.1.3.1). Catalysed by ribulose-phosphate 3-epimerase: CfP315_0912.
(14) D-Ribulose 5-phosphate <=> D-Ribulose 1,5-bisphosphate. Reaction R01523. No gene is listed for this step.

[Lysine biosynthesis, DAP aminotransferase pathway, aspartate => lysine (module M00527, partly present)]
(1) L-Aspartate <=> 4-Phospho-L-aspartate. ATP + L-Aspartate <=> ADP + 4-Phospho-L-aspartate (R00480, EC 2.7.2.4). Catalysed by aspartate kinase: CfP315_0483.
(2) 4-Phospho-L-aspartate <=> L-Aspartate 4-semialdehyde. L-Aspartate 4-semialdehyde + Orthophosphate + NADP+ <=> 4-Phospho-L-aspartate + NADPH + H+ (R02291, EC 1.2.1.11). Catalysed by aspartate-semialdehyde dehydrogenase: CfP315_0247.
(3) L-Aspartate 4-semialdehyde <=> (2S,4S)-4-Hydroxy-2,3,4,5-tetrahydrodipicolinate. L-Aspartate 4-semialdehyde + Pyruvate <=> (2S,4S)-4-Hydroxy-2,3,4,5-tetrahydrodipicolinate + H2O (R10147, EC 4.3.3.7). Catalysed by 4-hydroxy-tetrahydrodipicolinate synthase: CfP315_0532.
(4) (2S,4S)-4-Hydroxy-2,3,4,5-tetrahydrodipicolinate <=> 2,3,4,5-Tetrahydrodipicolinate. 2,3,4,5-Tetrahydrodipicolinate + NAD+ + H2O <=> (2S,4S)-4-Hydroxy-2,3,4,5-tetrahydrodipicolinate + NADH + H+ (R04198, EC 1.17.1.8). Catalysed by 4-hydroxy-tetrahydrodipicolinate reductase: CfP315_0679. Alternatively: 2,3,4,5-Tetrahydrodipicolinate + NADP+ + H2O <=> (2S,4S)-4-Hydroxy-2,3,4,5-tetrahydrodipicolinate + NADPH + H+ (R04199, EC 1.17.1.8). Catalysed by 4-hydroxy-tetrahydrodipicolinate reductase: CfP315_0679.
(5) 2,3,4,5-Tetrahydrodipicolinate <=> LL-2,6-Diaminoheptanedioate. LL-2,6-Diaminoheptanedioate + 2-Oxoglutarate <=> 2,3,4,5-Tetrahydrodipicolinate + L-Glutamate + H2O (R07613, EC 2.6.1.83). Catalysed by LL-diaminopimelate aminotransferase: CfP315_0745.
(6) LL-2,6-Diaminoheptanedioate <=> meso-2,6-Diaminoheptanedioate (R02735, EC 5.1.1.7). Catalysed by diaminopimelate epimerase: CfP315_0043.
(7) meso-2,6-Diaminoheptanedioate <=> L-Lysine. Reaction R00451. No gene is listed for this step.

[C5 isoprenoid biosynthesis, non-mevalonate pathway (module M00096, partly present)]
(1) D-Glyceraldehyde 3-phosphate + Pyruvate <=> 1-Deoxy-D-xylulose 5-phosphate. Pyruvate + D-Glyceraldehyde 3-phosphate <=> 1-Deoxy-D-xylulose 5-phosphate + CO2 (R05636, EC 2.2.1.7). Catalysed by 1-deoxy-D-xylulose-5-phosphate synthase: CfP315_0347.
(2) 1-Deoxy-D-xylulose 5-phosphate <=> 2-C-Methyl-D-erythritol 4-phosphate. 2-C-Methyl-D-erythritol 4-phosphate + NADP+ <=> 1-Deoxy-D-xylulose 5-phosphate + NADPH + H+ (R05688, EC 1.1.1.267). Catalysed by 1-deoxy-D-xylulose-5-phosphate reductoisomerase: CfP315_0463.
(3) 2-C-Methyl-D-erythritol 4-phosphate <=> 4-(Cytidine 5'-diphospho)-2-C-methyl-D-erythritol. Reaction R05633. No gene is listed for this step.
(4) 4-(Cytidine 5'-diphospho)-2-C-methyl-D-erythritol <=> 2-Phospho-4-(cytidine 5'-diphospho)-2-C-methyl-D-erythritol. 4-(Cytidine 5'-diphospho)-2-C-methyl-D-erythritol + ATP <=> 2-Phospho-4-(cytidine 5'-diphospho)-2-C-methyl-D-erythritol + ADP (R05634, EC 2.7.1.148). Catalysed by 4-diphosphocytidyl-2-C-methyl-D-erythritol kinase: CfP315_0560.
(5) 2-Phospho-4-(cytidine 5'-diphospho)-2-C-methyl-D-erythritol <=> 2-C-Methyl-D-erythritol 2,4-cyclodiphosphate. 2-Phospho-4-(cytidine 5'-diphospho)-2-C-methyl-D-erythritol <=> 2-C-Methyl-D-erythritol 2,4-cyclodiphosphate + CMP (R05637, EC 4.6.1.12). Catalysed by 2-C-methyl-D-erythritol 2,4-cyclodiphosphate synthase: CfP315_0234.
(6) 2-C-Methyl-D-erythritol 2,4-cyclodiphosphate <=> 1-Hydroxy-2-methyl-2-butenyl 4-diphosphate. 2-C-Methyl-D-erythritol 2,4-cyclodiphosphate + 2 Reduced ferredoxin <=> 1-Hydroxy-2-methyl-2-butenyl 4-diphosphate + H2O + 2 Oxidized ferredoxin (R08689, EC 1.17.7.1). Catalysed by (E)-4-hydroxy-3-methylbut-2-enyl-diphosphate synthase: CfP315_0513. Alternatively: 1-Hydroxy-2-methyl-2-butenyl 4-diphosphate + H2O + Oxidized flavodoxin <=> 2-C-Methyl-D-erythritol 2,4-cyclodiphosphate + Reduced flavodoxin (R10859, EC 1.17.7.3). Catalysed by (E)-4-hydroxy-3-methylbut-2-enyl-diphosphate synthase: CfP315_0513.
(7) 1-Hydroxy-2-methyl-2-butenyl 4-diphosphate <=> Isopentenyl diphosphate. 1-Hydroxy-2-methyl-2-butenyl 4-diphosphate + 2 Reduced ferredoxin + 2 H+ <=> Isopentenyl diphosphate + 2 Oxidized ferredoxin + H2O (R05884, EC 1.17.7.4). Catalysed by 4-hydroxy-3-methylbut-2-en-1-yl diphosphate reductase: CfP315_0742.
(8) Isopentenyl diphosphate <=> Dimethylallyl diphosphate. Reaction R01123. No gene is listed for this step.

[De novo pyrimidine biosynthesis, glutamine (+ PRPP) => UMP (module M00051, partly present)]
(1) L-Glutamine <=> Carbamoyl phosphate. 2 ATP + L-Glutamine + HCO3- + H2O <=> 2 ADP + Orthophosphate + L-Glutamate + Carbamoyl phosphate (R00575, EC 6.3.5.5). Catalysed by carbamoyl-phosphate synthase large subunit: CfP315_0542; carbamoyl-phosphate synthase small subunit: CfP315_0541.
(2) Carbamoyl phosphate <=> N-Carbamoyl-L-aspartate. Carbamoyl phosphate + L-Aspartate <=> Orthophosphate + N-Carbamoyl-L-aspartate (R01397, EC 2.1.3.2). Catalysed by aspartate carbamoyltransferase catalytic subunit: CfP315_0413.
(3) N-Carbamoyl-L-aspartate <=> (S)-Dihydroorotate. (S)-Dihydroorotate + H2O <=> N-Carbamoyl-L-aspartate (R01993, EC 3.5.2.3). Catalysed by dihydroorotase: CfP315_0540.
(4) (S)-Dihydroorotate <=> Orotate. (S)-Dihydroorotate + NAD+ <=> Orotate + H+ + NADH (R01869, EC 1.3.1.14). Catalysed by dihydroorotate dehydrogenase electron transfer subunit: CfP315_0543; dihydroorotate dehydrogenase (NAD+) catalytic subunit: CfP315_0544.
(5) Orotate + 5-Phospho-alpha-D-ribose 1-diphosphate <=> Orotidine 5'-phosphate. Orotidine 5'-phosphate + Diphosphate <=> Orotate + 5-Phospho-alpha-D-ribose 1-diphosphate (R01870, EC 2.4.2.10). Catalysed by orotate phosphoribosyltransferase: CfP315_0421.
(6) Orotidine 5'-phosphate <=> UMP. Orotidine 5'-phosphate <=> UMP + CO2 (R00965, EC 4.1.1.23). Catalysed by orotidine-5'-phosphate decarboxylase: CfP315_0526.

[Pentose phosphate pathway (Pentose phosphate cycle) (module M00004, partly present)]
(1) beta-D-Glucose 6-phosphate <=> D-Glucono-1,5-lactone 6-phosphate. Reaction R02736 or R10907. No gene is listed for this step.
(2) D-Glucono-1,5-lactone 6-phosphate <=> 6-Phospho-D-gluconate. Reaction R02035. No gene is listed for this step.
(3) 6-Phospho-D-gluconate <=> D-Ribulose 5-phosphate. Reaction R01528 or R10221. No gene is listed for this step.
(4) D-Ribulose 5-phosphate <=> D-Xylulose 5-phosphate. Reaction R01529 (CfP315_0912), as in step 13 of module M00165.
(5) From the product of step 3: D-Ribulose 5-phosphate <=> D-Ribose 5-phosphate. Reaction R01056 (CfP315_0579), as in step 12 of module M00165.
(6) D-Ribose 5-phosphate + D-Xylulose 5-phosphate <=> Sedoheptulose 7-phosphate + D-Glyceraldehyde 3-phosphate. Reaction R01641 (CfP315_0830, CfP315_0850), as in step 11 of module M00165.
(7) Sedoheptulose 7-phosphate + D-Glyceraldehyde 3-phosphate <=> D-Erythrose 4-phosphate + D-Fructose 6-phosphate. Reaction R08575. No gene is listed for this step.
(8) D-Erythrose 4-phosphate + D-Xylulose 5-phosphate <=> D-Fructose 6-phosphate + D-Glyceraldehyde 3-phosphate. Reaction R01067 (CfP315_0830, CfP315_0850), as in step 7 of module M00165.
(9) D-Fructose 6-phosphate <=> alpha-D-Glucose 6-phosphate. alpha-D-Glucose 6-phosphate <=> D-Fructose 6-phosphate (R13199, EC 5.3.1.9). Catalysed by glucose-6-phosphate isomerase: CfP315_0642.
(10) alpha-D-Glucose 6-phosphate <=> beta-D-Glucose 6-phosphate (R02739, EC 5.3.1.9). Catalysed by glucose-6-phosphate isomerase: CfP315_0642.

[Pyrimidine ribonucleotide biosynthesis, UMP => UDP/UTP,CDP/CTP (module M00052, partly present)]
(1) UMP <=> UDP. ATP + UMP <=> ADP + UDP (R00158, EC 2.7.4.22). Catalysed by uridylate kinase: CfP315_0162.
(2) UDP <=> UTP. Reaction R00156. No gene is listed for this step.
(3) UTP <=> CTP. ATP + UTP + Ammonia <=> ADP + Orthophosphate + CTP (R00571, EC 6.3.4.2). Catalysed by CTP synthase: CfP315_0869. Alternatively: ATP + UTP + L-Glutamine + H2O <=> ADP + Orthophosphate + CTP + L-Glutamate (R00573, EC 6.3.4.2). Catalysed by CTP synthase: CfP315_0869.
(4) CTP <=> CDP. Reaction R00570. No gene is listed for this step.

[C1-unit interconversion, prokaryotes (module M00140, partly present)]
(1) Tetrahydrofolate <=> 5,10-Methylenetetrahydrofolate. 5,10-Methylenetetrahydrofolate + Glycine + H2O <=> Tetrahydrofolate + L-Serine (R00945, EC 2.1.2.1). Catalysed by glycine hydroxymethyltransferase: CfP315_0757.
(2) 5,10-Methylenetetrahydrofolate <=> 5,10-Methenyltetrahydrofolate. 5,10-Methylenetetrahydrofolate + NADP+ <=> 5,10-Methenyltetrahydrofolate + NADPH (R01220, EC 1.5.1.5). Catalysed by methylenetetrahydrofolate dehydrogenase (NADP+) / methenyltetrahydrofolate cyclohydrolase: CfP315_0313.
(3) 5,10-Methenyltetrahydrofolate <=> 10-Formyltetrahydrofolate. 5,10-Methenyltetrahydrofolate + H2O <=> 10-Formyltetrahydrofolate + H+ (R01655, EC 3.5.4.9). Catalysed by methylenetetrahydrofolate dehydrogenase (NADP+) / methenyltetrahydrofolate cyclohydrolase: CfP315_0313.
(4) 10-Formyltetrahydrofolate <=> Tetrahydrofolate. Reaction R00943. No gene is listed for this step.

[Pyrimidine deoxyribonucleotide biosynthesis, UDP => dTTP (module M00938, partly present)]
(1) UDP <=> dUDP. Reaction R02018. No gene is listed for this step.
(2) dUDP <=> dUTP. Reaction R02331. No gene is listed for this step.
(3) dUTP <=> dUMP. dUTP + H2O <=> dUMP + Diphosphate (R02100, EC 3.6.1.23). Catalysed by dUTP diphosphatase: CfP315_0701.
(4) dUMP <=> dTMP. 5,10-Methylenetetrahydrofolate + dUMP + NADPH + H+ <=> Tetrahydrofolate + dTMP + NADP+ (R06613, EC 2.1.1.148). Catalysed by thymidylate synthase (FAD): CfP315_0348.
(5) dTMP <=> dTDP. ATP + dTMP <=> ADP + dTDP (R02094, EC 2.7.4.9). Catalysed by dTMP kinase: CfP315_0574.
(6) dTDP <=> dTTP. Reaction R02093. No gene is listed for this step.

[UDP-Glc biosynthesis, Glc => UDP-Glc (module M00549, partly present)]
(1) alpha-D-Glucose <=> alpha-D-Glucose 6-phosphate. Reaction R01786 or R02189. No gene is listed for this step.
(2) alpha-D-Glucose 6-phosphate <=> D-Glucose 1-phosphate. D-Glucose 1-phosphate <=> alpha-D-Glucose 6-phosphate (R00959, EC 5.4.2.2). Catalysed by phosphoglucomutase: CfP315_0664.
(3) D-Glucose 1-phosphate <=> UDP-glucose. UTP + D-Glucose 1-phosphate <=> Diphosphate + UDP-glucose (R00289, EC 2.7.7.9). Catalysed by UTP--glucose-1-phosphate uridylyltransferase: CfP315_0522.

[Further reactions]
  Acetoacetyl-[acp] <=> (3R)-3-Hydroxybutanoyl-[acyl-carrier protein]. (3R)-3-Hydroxybutanoyl-[acyl-carrier protein] + NADP+ <=> Acetoacetyl-[acp] + NADPH + H+ (R04533, EC 1.1.1.100). Catalysed by 3-oxoacyl-[acyl-carrier protein] reductase: CfP315_0268.
  3-Oxohexanoyl-[acp] <=> (3R)-3-Hydroxyhexanoyl-[acyl-carrier protein]. (3R)-3-Hydroxyhexanoyl-[acyl-carrier protein] + NADP+ <=> 3-Oxohexanoyl-[acp] + NADPH + H+ (R04953, EC 1.1.1.100). Catalysed by 3-oxoacyl-[acyl-carrier protein] reductase: CfP315_0268.
  3-Oxooctanoyl-[acp] <=> (3R)-3-Hydroxyoctanoyl-[acyl-carrier protein]. (3R)-3-Hydroxyoctanoyl-[acyl-carrier protein] + NADP+ <=> 3-Oxooctanoyl-[acp] + NADPH + H+ (R04536, EC 1.1.1.100). Catalysed by 3-oxoacyl-[acyl-carrier protein] reductase: CfP315_0268.
  3-Oxodecanoyl-[acp] <=> (3R)-3-Hydroxydecanoyl-[acyl-carrier protein]. (3R)-3-Hydroxydecanoyl-[acyl-carrier protein] + NADP+ <=> 3-Oxodecanoyl-[acp] + NADPH (R04534, EC 1.1.1.100). Catalysed by 3-oxoacyl-[acyl-carrier protein] reductase: CfP315_0268.
  3-Oxododecanoyl-[acp] <=> (3R)-3-Hydroxydodecanoyl-[acyl-carrier protein]. (3R)-3-Hydroxydodecanoyl-[acyl-carrier protein] + NADP+ <=> 3-Oxododecanoyl-[acp] + NADPH + H+ (R04964, EC 1.1.1.100). Catalysed by 3-oxoacyl-[acyl-carrier protein] reductase: CfP315_0268.
  3-Oxotetradecanoyl-[acp] <=> (3R)-3-Hydroxytetradecanoyl-[acyl-carrier protein]. (3R)-3-Hydroxytetradecanoyl-[acyl-carrier protein] + NADP+ <=> 3-Oxotetradecanoyl-[acp] + NADPH + H+ (R04566, EC 1.1.1.100). Catalysed by 3-oxoacyl-[acyl-carrier protein] reductase: CfP315_0268.
  3-Oxohexadecanoyl-[acp] <=> (3R)-3-Hydroxypalmitoyl-[acyl-carrier protein]. (3R)-3-Hydroxypalmitoyl-[acyl-carrier protein] + NADP+ <=> 3-Oxohexadecanoyl-[acp] + NADPH + H+ (R04543, EC 1.1.1.100). Catalysed by 3-oxoacyl-[acyl-carrier protein] reductase: CfP315_0268.
  Acetyl-CoA <=> Pyruvate. 2 Reduced ferredoxin + Acetyl-CoA + CO2 + 2 H+ <=> 2 Oxidized ferredoxin + Pyruvate + CoA (R01196, EC 1.2.7.1). Catalysed by pyruvate-ferredoxin/flavodoxin oxidoreductase: CfP315_0883.
  Acetyl-CoA <=> Pyruvate. Pyruvate + CoA + Oxidized flavodoxin <=> Acetyl-CoA + CO2 + Reduced flavodoxin (R10866, EC 1.2.8.1). Catalysed by pyruvate-ferredoxin/flavodoxin oxidoreductase: CfP315_0883.
  Pyruvate <=> Phosphoenolpyruvate. ATP + Pyruvate + Orthophosphate <=> AMP + Phosphoenolpyruvate + Diphosphate (R00206, EC 2.7.9.1). Catalysed by pyruvate, orthophosphate dikinase: CfP315_0454.
  2-Oxoglutarate <=> L-Glutamate. L-Glutamate + NADP+ + H2O <=> 2-Oxoglutarate + Ammonia + NADPH + H+ (R00248, EC 1.4.1.4). Catalysed by glutamate dehydrogenase (NADP+): CfP315_0488.
  7,8-Dihydroneopterin <=> 6-(Hydroxymethyl)-7,8-dihydropterin. 7,8-Dihydroneopterin <=> Glycolaldehyde + 6-(Hydroxymethyl)-7,8-dihydropterin (R03504, EC 4.1.2.25). Catalysed by 7,8-dihydroneopterin aldolase/epimerase/oxygenase: CfP315_0140.
  6-(Hydroxymethyl)-7,8-dihydropterin <=> 6-Hydroxymethyl-7,8-dihydropterin diphosphate. ATP + 6-(Hydroxymethyl)-7,8-dihydropterin <=> AMP + 6-Hydroxymethyl-7,8-dihydropterin diphosphate (R03503, EC 2.7.6.3). Catalysed by 2-amino-4-hydroxy-6-hydroxymethyldihydropteridine diphosphokinase: CfP315_0493.
  6-(Hydroxymethyl)-7,8-dihydropterin <=> Dihydropteroate. 6-(Hydroxymethyl)-7,8-dihydropterin + 4-Aminobenzoate <=> Dihydropteroate + H2O (R03066, EC 2.5.1.15). Catalysed by dihydropteroate synthase: CfP315_0492.
  6-Hydroxymethyl-7,8-dihydropterin diphosphate <=> Dihydropteroate. 6-Hydroxymethyl-7,8-dihydropterin diphosphate + 4-Aminobenzoate <=> Diphosphate + Dihydropteroate (R03067, EC 2.5.1.15). Catalysed by dihydropteroate synthase: CfP315_0492.
  Dihydropteroate <=> Dihydrofolate. ATP + Dihydropteroate + L-Glutamate <=> ADP + Orthophosphate + Dihydrofolate (R02237, EC 6.3.2.12, 6.3.2.17). Catalysed by dihydrofolate synthase / folylpolyglutamate synthase: CfP315_0292.
  D-Fructose 6-phosphate <=> D-Fructose 1,6-bisphosphate. ATP + D-Fructose 6-phosphate <=> ADP + D-Fructose 1,6-bisphosphate (R00756, EC 2.7.1.11). Catalysed by 6-phosphofructokinase 1: CfP315_0855.
  CTP + D-Ribitol 5-phosphate <=> CDP-ribitol. CTP + D-Ribitol 5-phosphate <=> Diphosphate + CDP-ribitol (R02921, EC 2.7.7.40). Catalysed by D-ribitol-5-phosphate cytidylyltransferase: CfP315_0334.
  L-Glutamate <=> L-Glutamyl-tRNA(Glu). tRNA(Glu) + L-Glutamate + ATP <=> L-Glutamyl-tRNA(Glu) + Diphosphate + AMP (R05578, EC 6.1.1.17). Catalysed by glutamyl-tRNA synthetase: CfP315_0500.
  3-Ketoglutaryl-[acp] methyl ester <=> 3-Hydroxyglutaryl-[acp] methyl ester. 3-Ketoglutaryl-[acp] methyl ester + NADPH + H+ <=> 3-Hydroxyglutaryl-[acp] methyl ester + NADP+ (R10116, EC 1.1.1.100). Catalysed by 3-oxoacyl-[acyl-carrier protein] reductase: CfP315_0268.
